Inositol phosphate metabolism - Pseudoalteromonas sp. SM9913
KEGG pathway psm00562
Organism: Pseudoalteromonas sp. SM9913 (Prokaryotes > Bacteria > other Gammaproteobacteria > Pseudoalteromonas)
Genes are placed on KEGG's reference pathway by orthology. The organism may not use every step.
Class: Metabolism > Carbohydrate metabolism

[Reactions]
* 1D-myo-Inositol 3-phosphate => myo-Inositol. 1D-myo-Inositol 3-phosphate + H2O <=> myo-Inositol + Orthophosphate (R01187, EC 3.1.3.25). Catalysed by myo-inositol-1(or 4)-monophosphatase: suhB (PSM_A2768).
* Inositol 1-phosphate => myo-Inositol. Inositol 1-phosphate + H2O <=> myo-Inositol + Orthophosphate (R01185, EC 3.1.3.25). Catalysed by myo-inositol-1(or 4)-monophosphatase: suhB.
* 3-Oxopropanoate => Acetyl-CoA. 3-Oxopropanoate + CoA + NAD+ <=> Acetyl-CoA + CO2 + NADH + H+ (R00705, EC 1.2.1.18, 1.2.1.27). Catalysed by malonate-semialdehyde dehydrogenase (acetylating) / methylmalonate-semialdehyde dehydrogenase: PSM_A1500.
* 3-Oxopropanoate => Acetyl-CoA. 3-Oxopropanoate + CoA + NADP+ <=> Acetyl-CoA + CO2 + NADPH + H+ (R00706, EC 1.2.1.18). Catalysed by malonate-semialdehyde dehydrogenase (acetylating) / methylmalonate-semialdehyde dehydrogenase: PSM_A1500.
* Glycerone phosphate => D-Glyceraldehyde 3-phosphate. D-Glyceraldehyde 3-phosphate <=> Glycerone phosphate (R01015, EC 5.3.1.1). Catalysed by triosephosphate isomerase (TIM): tpiA (PSM_A2172).
* myo-Inositol 4-phosphate => myo-Inositol. myo-Inositol 4-phosphate + H2O <=> myo-Inositol + Orthophosphate (R01186, EC 3.1.3.25). Catalysed by myo-inositol-1(or 4)-monophosphatase: suhB.
* Phytic acid => D-myo-Inositol 1,2,4,5,6-pentakisphosphate. Phytic acid + H2O <=> D-myo-Inositol 1,2,4,5,6-pentakisphosphate + Orthophosphate (R03371, EC 3.1.3.8). Catalysed by 3-phytase: PSM_A0862.
* scyllo-Inositol <=> 2,4,6/3,5-Pentahydroxycyclohexanone. scyllo-Inositol + NADP+ <=> 2,4,6/3,5-Pentahydroxycyclohexanone + NADPH + H+ (R09954, EC 1.1.1.-). Catalysed by scyllo-inositol 2-dehydrogenase (NADP+): PSM_B0318.
